One subsystem of KBase model GCF_000473245.1, a genome-scale metabolic model of Bacillus infantis NRRL B-14911: 35 reactions and 30 genes.
The model file names no subsystems; reactions are grouped by the subsystem or pathway that their identifiers have in BiGG, VMH, KEGG or MetaCyc, so a group may be only a fragment of its pathway.

1. Butyryl-[acyl-carrier protein]:malonyl-CoA C-acyltransferase(decarboxylating, oxoacyl- and enoyl-reducing and thioester-hydrolysing), EC 1.3.1.10
   NADPH + 2 H+ + But-2-enoyl-[acyl-carrier protein] -> NADP + Butyryl-ACP  (cytosol)
   Genes: N288_RS05315

2. butyryl-[acyl-carrier protein]:malonyl-[acyl-carrier-protein] C-acyltransferase (decarboxylating), EC 2.3.1.179, 2.3.1.180, 2.3.1.41
   Butyryl-ACP + Malonyl-acyl-carrierprotein- -> CO2 + 3-Oxohexanoyl-[acp] + ACP  (cytosol)
   Genes: N288_RS07040 and N288_RS07045

3. (3R)-3-Hydroxyhexanoyl-[acyl-carrier-protein]:NADP+ oxidoreductase, EC 1.1.1.100, 2.3.1.85, 2.3.1.86
   NADP + D-3-Hydroxyhexanoyl-[acp] <-> NADPH + 3-Oxohexanoyl-[acp]  (cytosol)
   Genes: N288_RS19865 and N288_RS13705 and N288_RS14860 and N288_RS09415 and N288_RS08845 and N288_RS06695 and N288_RS07920 and N288_RS12915 and N288_RS22830 and N288_RS21120 and N288_RS07275 and N288_RS22945 and N288_RS07960 and N288_RS12085 and N288_RS19165

4. [Acyl-carrier-protein] acetyltransferase
   CoA + H+ + hexadecanoyl-acp <-> Palmitoyl-CoA + ACP  (cytosol)
   Genes: N288_RS08840

5. Malonyl-CoA:[acyl-carrier-protein] S-malonyltransferase, EC 2.3.1.39, 2.3.1.85, 2.3.1.86
   H+ + Malonyl-CoA + ACP <-> CoA + Malonyl-acyl-carrierprotein-  (cytosol)
   Genes: N288_RS08840

6. hexanoyl-[acyl-carrier protein]:malonyl-[acyl-carrier-protein] C-acyltransferase (decarboxylating), EC 2.3.1.179, 2.3.1.180, 2.3.1.41
   H+ + Hexanoyl-ACP + Malonyl-acyl-carrierprotein- -> CO2 + 3-oxooctanoyl-acp + ACP  (cytosol)
   Genes: N288_RS07040 and N288_RS07045

7. (3R)-3-Hydroxyoctanoyl-[acyl-carrier-protein]:NADP+ oxidoreductase, EC 1.1.1.100, 2.3.1.85, 2.3.1.86
   NADP + (R)-3-Hydroxyoctanoyl-[acyl-carrier protein] <-> NADPH + H+ + 3-oxooctanoyl-acp  (cytosol)
   Genes: N288_RS19165 and N288_RS19865 and N288_RS13705 and N288_RS09415 and N288_RS08845 and N288_RS06695 and N288_RS07920 and N288_RS12915 and N288_RS22945 and N288_RS21120 and N288_RS07275 and N288_RS22830 and N288_RS07960 and N288_RS12085 and N288_RS14860

8. acetyl-CoA:[acyl-carrier-protein] S-acetyltransferase, EC 2.3.1.179, 2.3.1.180, 2.3.1.38
   Acetyl-CoA + ACP <-> CoA + Acetyl-ACP  (cytosol)
   Genes: N288_RS07040 and N288_RS07045

9. Acyl-[acyl-carrier-protein]:malonyl-[acyl-carrier-protein] C-acyltransferase (decarboxylating), EC 2.3.1.179, 2.3.1.180, 2.3.1.41
   Malonyl-acyl-carrierprotein- + Acetyl-ACP -> CO2 + Acetoacetyl-ACP + ACP  (cytosol)
   Genes: N288_RS07040 and N288_RS07045

10. (3R)-3-Hydroxybutanoyl-[acyl-carrier protein]:NADP+ oxidoreductase, EC 1.1.1.100, 2.3.1.85, 2.3.1.86
   NADP + (R)-3-Hydroxybutanoyl-[acyl-carrier protein] <-> NADPH + Acetoacetyl-ACP  (cytosol)
   Genes: N288_RS19165 and N288_RS19865 and N288_RS13705 and N288_RS09415 and N288_RS08845 and N288_RS06695 and N288_RS07920 and N288_RS22830 and N288_RS22945 and N288_RS21120 and N288_RS12915 and N288_RS07275 and N288_RS07960 and N288_RS12085 and N288_RS14860

11. Decanoyl-[acyl-carrier protein]:malonyl-[acyl-carrier-protein] C-acyltransferase (decarboxylating), EC 2.3.1.179, 2.3.1.180, 2.3.1.41
   Decanoyl-ACP + Malonyl-acyl-carrierprotein- -> CO2 + 3-oxododecanoyl-acp + ACP  (cytosol)
   Genes: N288_RS07040 and N288_RS07045

12. (3R)-3-Hydroxydodecanoyl-[acyl-carrier-protein]:NADP+ oxidoreductase, EC 1.1.1.100, 2.3.1.85, 2.3.1.86
   NADP + D-3-Hydroxydodecanoyl-[acp] <-> NADPH + 3-oxododecanoyl-acp  (cytosol)
   Genes: N288_RS19865 and N288_RS13705 and N288_RS14860 and N288_RS09415 and N288_RS08845 and N288_RS06695 and N288_RS07920 and N288_RS12915 and N288_RS22830 and N288_RS21120 and N288_RS07275 and N288_RS22945 and N288_RS07960 and N288_RS12085 and N288_RS19165

13. dodecanoyl-[acyl-carrier-protein]:malonyl-[acyl-carrier-protein] C-acyltransferase (decarboxylating), EC 2.3.1.179, 2.3.1.180, 2.3.1.41
   Dodecanoyl-ACP + Malonyl-acyl-carrierprotein- -> CO2 + 3-oxotetradecanoyl-acp + ACP  (cytosol)
   Genes: N288_RS07040 and N288_RS07045

14. (3R)-3-Hydroxytetradecanoyl-[acyl-carrier-protein]:NADP+ oxidoreductase, EC 1.1.1.100, 2.3.1.85, 2.3.1.86
   NADP + HMA <-> NADPH + 3-oxotetradecanoyl-acp  (cytosol)
   Genes: N288_RS19165 and N288_RS19865 and N288_RS13705 and N288_RS09415 and N288_RS08845 and N288_RS06695 and N288_RS07920 and N288_RS12915 and N288_RS22945 and N288_RS22830 and N288_RS07275 and N288_RS21120 and N288_RS07960 and N288_RS12085 and N288_RS14860

15. Tetradecanoyl-[acyl-carrier protein]:malonyl-[acyl-carrier-protein] C-acyltransferase (decarboxylating), EC 2.3.1.179, 2.3.1.180, 2.3.1.41
   Myristoyl-ACP + Malonyl-acyl-carrierprotein- -> CO2 + 3-oxohexadecanoyl-acp + ACP  (cytosol)
   Genes: N288_RS07040 and N288_RS07045

16. (3R)-3-Hydroxypalmitoyl-[acyl-carrier-protein]:NADP+ oxidoreductase, EC 1.1.1.100, 2.3.1.85, 2.3.1.86
   NADP + R-3-hydroxypalmitoyl-acyl-carrierprotein- <-> NADPH + 3-oxohexadecanoyl-acp  (cytosol)
   Genes: N288_RS19165 and N288_RS19865 and N288_RS13705 and N288_RS09415 and N288_RS08845 and N288_RS06695 and N288_RS07920 and N288_RS12915 and N288_RS22945 and N288_RS22830 and N288_RS07275 and N288_RS21120 and N288_RS07960 and N288_RS12085 and N288_RS14860

17. Octanoyl-[acyl-carrier protein]:malonyl-[acyl-carrier-protein] C-acyltransferase (decarboxylating), EC 2.3.1.179, 2.3.1.180, 2.3.1.41
   Octanoyl-ACP + Malonyl-acyl-carrierprotein- -> CO2 + 3-oxodecanoyl-acp + ACP  (cytosol)
   Genes: N288_RS07040 and N288_RS07045

18. (3R)-3-Hydroxydecanoyl-[acyl-carrier-protein]:NADP+ oxidoreductase, EC 1.1.1.100, 2.3.1.85, 2.3.1.86
   NADP + (R)-3-Hydroxydecanoyl-[acyl-carrier protein] <-> NADPH + H+ + 3-oxodecanoyl-acp  (cytosol)
   Genes: N288_RS19165 and N288_RS19865 and N288_RS13705 and N288_RS09415 and N288_RS08845 and N288_RS06695 and N288_RS07920 and N288_RS22830 and N288_RS22945 and N288_RS21120 and N288_RS07275 and N288_RS12915 and N288_RS07960 and N288_RS12085 and N288_RS14860

19. biotin-carboxyl-carrier-protein:carbon-dioxide ligase (ADP-forming), EC 6.3.4.14
   ATP + H2CO3 + Holo-[carboxylase] <-> ADP + Phosphate + H+ + Carboxybiotin-carboxyl-carrier protein  (cytosol)
   Genes: N288_RS08480 and N288_RS15670 and N288_RS16520 and N288_RS16525

20. Dodecanoyl-[acyl-carrier protein]:malonyl-CoA C-acyltransferase(decarboxylating, oxoacyl- and enoyl-reducing), EC 1.3.1.9, 2.3.1.86
   NADH + 2 H+ + (2E)-Dodecenoyl-[acp] -> NAD + Dodecanoyl-ACP  (cytosol)
   Genes: N288_RS07220

21. Tetradecanoyl-[acyl-carrier protein]:malonyl-CoA C-acyltransferase(decarboxylating, oxoacyl- and enoyl-reducing and thioester-hydrolysing), EC 1.3.1.10, 2.3.1.85
   NADPH + 2 H+ + (2E)-Tetradecenoyl-[acp] -> NADP + Myristoyl-ACP  (cytosol)
   Genes: N288_RS05315

22. Decanoyl-[acyl-carrier protein]:malonyl-CoA C-acyltransferase(decarboxylating, oxoacyl- and enoyl-reducing), EC 1.3.1.9, 2.3.1.86
   NADH + 2 H+ + (2E)-Decenoyl-[acp] -> NAD + Decanoyl-ACP  (cytosol)
   Genes: N288_RS07220

23. Decanoyl-[acyl-carrier protein]:malonyl-CoA C-acyltransferase(decarboxylating, oxoacyl- and enoyl-reducing and thioester-hydrolysing), EC 1.3.1.10, 2.3.1.85
   NADPH + 2 H+ + (2E)-Decenoyl-[acp] -> NADP + Decanoyl-ACP  (cytosol)
   Genes: N288_RS05315

24. Butyryl-[acyl-carrier protein]:malonyl-CoA C-acyltransferase(decarboxylating, oxoacyl- and enoyl-reducing), EC 1.3.1.9, 2.3.1.86
   NADH + 2 H+ + But-2-enoyl-[acyl-carrier protein] -> NAD + Butyryl-ACP  (cytosol)
   Genes: N288_RS07220

25. rxn07579, EC 1.3.1.-, 1.3.1.9
   NADH + H+ + (2E)-Octadecenoyl-[acp] <-> NAD + Stearoyl-[acyl-carrier protein]  (cytosol)
   Genes: N288_RS07220

26. fatty-acid--CoA ligase (hexadecenoate), peroxisomal
   ATP + CoA + hexadecenoate -> PPi + AMP + Hexadecenoyl-CoA  (cytosol)
   Genes: N288_RS06560 and N288_RS11545 and N288_RS10810 and N288_RS07280 and N288_RS18005 and N288_RS06710

27. Hexanoyl-[acyl-carrier protein]:oxoacyl- and enoyl-reducing and thioester-hydrolysing), EC 1.3.1.10, 1.3.1.39, 2.3.1.85
   NADPH + H+ + (2E)-Hexenoyl-[acp] -> NADP + Hexanoyl-ACP  (cytosol)
   Genes: N288_RS05315

28. Octanoyl-[acyl-carrier protein]:malonyl-CoA C-acyltransferase(decarboxylating, oxoacyl- and enoyl-reducing), EC 1.3.1.9, 2.3.1.86
   NADH + H+ + (2E)-Octenoyl-[acp] -> NAD + Octanoyl-ACP  (cytosol)
   Genes: N288_RS07220

29. Palmitate:CoA ligase (AMP-forming), EC 6.2.1.3
   ATP + CoA + Palmitate -> PPi + AMP + H+ + Palmitoyl-CoA  (cytosol)
   Genes: N288_RS06560 and N288_RS11545 and N288_RS10810 and N288_RS07280 and N288_RS18005 and N288_RS06710

30. Hexadecanoyl-[acyl-carrier protein:malonyl-CoA C-acyltransferase(decarboxylating, oxoacyl- and enoyl-reducing and thioester-hydrolysing), EC 1.3.1.10, 2.3.1.85
   NADPH + H+ + (2E)-Hexadecenoyl-[acp] -> NADP + hexadecanoyl-acp  (cytosol)
   Genes: N288_RS05315

31. Dodecanoyl-[acyl-carrier protein]: malonyl-CoA C-acyltransferase(decarboxylating, oxoacyl- and enoyl-reducing and thioester-hydrolysing), EC 1.3.1.10, 1.3.1.39, 2.3.1.85
   NADPH + 2 H+ + (2E)-Dodecenoyl-[acp] -> NADP + Dodecanoyl-ACP  (cytosol)
   Genes: N288_RS05315

32. Hexadecanoyl-[acyl-carrier protein]:malonyl-CoA C-acyltransferase(decarboxylating, oxoacyl- and enoyl-reducing), EC 1.3.1.9, 2.3.1.86
   NADH + H+ + (2E)-Hexadecenoyl-[acp] -> NAD + hexadecanoyl-acp  (cytosol)
   Genes: N288_RS07220

33. Tetradecanoyl-[acyl-carrier protein]:malonyl-CoA C-acyltransferase(decarboxylating, oxoacyl- and enoyl-reducing), EC 1.3.1.9, 2.3.1.86
   NADH + 2 H+ + (2E)-Tetradecenoyl-[acp] -> NAD + Myristoyl-ACP  (cytosol)
   Genes: N288_RS07220

34. Octanoyl-[acyl-carrier protein]:malonyl-CoA C-acyltransferase(decarboxylating, oxoacyl- and enoyl-reducing and thioester-hydrolysing), EC 1.3.1.10, 1.3.1.39, 2.3.1.85
   NADPH + H+ + (2E)-Octenoyl-[acp] -> NADP + Octanoyl-ACP  (cytosol)
   Genes: N288_RS05315

35. Hexanoyl-[acyl-carrier protein]:malonyl-CoA C-acyltransferase(decarboxylating, oxoacyl- and enoyl-reducing), EC 1.3.1.9, 2.3.1.86
   NADH + H+ + (2E)-Hexenoyl-[acp] -> NAD + Hexanoyl-ACP  (cytosol)
   Genes: N288_RS07220

Genes: N288_RS05315, N288_RS07040, N288_RS07045, N288_RS08480, N288_RS15670, N288_RS16520, N288_RS16525, N288_RS07220, N288_RS08840, N288_RS19165, N288_RS19865, N288_RS13705, N288_RS09415, N288_RS08845, N288_RS06695, N288_RS07920, N288_RS12915, N288_RS22945, N288_RS22830, N288_RS07275, N288_RS21120, N288_RS07960, N288_RS12085, N288_RS14860, N288_RS06560, N288_RS11545, N288_RS10810, N288_RS07280, N288_RS18005, N288_RS06710

Subsystem: Fatty acid biosynthesis